Cardiolipin Biosynthesis CL(i-12:0/i-15:0/22:0/25:0) (SMP0401370, PW412475)

Organism: Homo sapiens
Category: Metabolite Pathway / Metabolic

Reactions among these elements:
1. Dihydroxyacetone phosphate + NADH => Glycerol 3-phosphate + NAD; enzyme: Glycerol-3-phosphate dehydrogenase [NAD(+)], cytoplasmic (GPD1)
2. Isododecanoyl-CoA + Glycerol 3-phosphate => Coenzyme A + LysoPA(i-12:0/0:0); enzyme: Glycerol-3-phosphate acyltransferase (GPAM)
3. LysoPA(i-12:0/0:0) + Isopentadecanoyl-CoA => PA(i-12:0/i-15:0) + Coenzyme A; enzyme: 1-Acyl-sn-glycerol-3-phosphate acyltransferase epsilon (AGPAT5)
4. Cytidine triphosphate + PA(i-12:0/i-15:0) => Pyrophosphate + CDP-DG(i-12:0/i-15:0); enzyme: Phosphatidate cytidylyltransferase 2 (CDS2)
5. CDP-DG(i-12:0/i-15:0) + Glycerol 3-phosphate => PGP(i-12:0/i-15:0) + Cytidine monophosphate; enzyme: CDP-diacylglycerol--glycerol-3-phosphate 3-phosphatidyltransferase, mitochondrial (PGS1)

Proteins:
Glycerol-3-phosphate dehydrogenase [NAD(+)], cytoplasmic (GPD1, P21695); 1-Acyl-sn-glycerol-3-phosphate acyltransferase epsilon (AGPAT5, Q9NUQ2); Phosphatidate cytidylyltransferase 2 (CDS2, O95674); CDP-diacylglycerol--glycerol-3-phosphate 3-phosphatidyltransferase, mitochondrial (PGS1, Q32NB8); Phosphatidylglycerophosphatase and protein-tyrosine phosphatase 1 (PTPMT1, Q8WUK0); Cardiolipin synthase (CRLS1, Q9UJA2); Glycerol-3-phosphate acyltransferase

Genes in the diagram:
GPAM

Metabolites:
CDP-DG(22:0/25:0); CDP-DG(i-12:0/i-15:0); Coenzyme A; Cytidine monophosphate; Cytidine triphosphate; Dihydroxyacetone phosphate; Glycerol 3-phosphate; Hydrogen Ion; Isododecanoyl-CoA; Isopentadecanoyl-CoA; LysoPA(i-12:0/0:0); NAD; NADH; PA(i-12:0/i-15:0); PG(16:0/16:0); PGP(i-12:0/i-15:0); Phosphate; Pyrophosphate; Water

Summary:
Cardiolipin (CL) is an important component of the inner mitochondrial membrane where it constitutes about 20% of the total lipid composition. It is essential for the optimal function of numerous enzymes that are involved in mitochondrial energy metabolism (Wikipedia). Cardiolipin biosynthesis occurs mainly in the mitochondria, but there also exists an alternative synthesis route for CDP-diacylglycerol that takes place in the endoplasmic reticulum. This second route may supplement this pathway. All membrane-localized enzymes are coloured dark green in the image. First, dihydroxyacetone phosphate (or glycerone phosphate) from glycolysis is used by the cytosolic enzyme glycerol-3-phosphate dehydrogenase [NAD(+)] to synthesize sn-glycerol 3-phosphate. Second, the mitochondrial outer membrane enzyme glycerol-3-phosphate acyltransferase esterifies an acyl-group to the sn-1 position of sn-glycerol 3-phosphate to form 1-acyl-sn-glycerol 3-phosphate (lysophosphatidic acid or LPA). Third, the enzyme 1-acyl-sn-glycerol-3-phosphate acyltransferase converts LPA into phosphatidic acid (PA or 1,2-diacyl-sn-glycerol 3-phosphate) by esterifying an acyl-group to the sn-2 position of the glycerol backbone. PA is then transferred to the inner mitochondrial membrane to continue cardiolipin synthesis. Fourth, magnesium-dependent phosphatidate cytidylyltransferase catalyzes the conversion of PA into CDP-diacylglycerol. Fifth, CDP-diacylglycerol--glycerol-3-phosphate 3-phosphatidyltransferase synthesizes phosphatidylglycerophosphate (PGP). Sixth, phosphatidylglycerophosphatase and protein-tyrosine phosphatase dephosphorylates PGP to form phosphatidylglycerol (PG). Last, cardiolipin synthase catalyzes the synthesis of cardiolipin by transferring a phosphatidyl group from a second CDP-diacylglycerol to PG. It requires a divalent metal cation cofactor.

References:
PMID 16678169, PMID 21173190, PMID 22409430, PMID 16460752, PMID 24549054, PMID 7772607, PMID 14702039, PMID 17974005